Path2Models BMID000000140839: Valine, leucine and isoleucine degradation
Organism: Shewanella piezotolerans (strain WP3 / JCM 13877)
33 reactions and 38 genes.
The model assigns no subsystems; reactions are grouped by the KEGG pathway of their KEGG reaction, so a group may be only a fragment of its pathway. Arrows are two-way because the pipeline did not curate directions.

- acetoacetate + succinyl-CoA(5-) <=> acetoacetyl-CoA(4-) + succinate(2-) in the intracellular. succinyl-CoA:acetoacetate CoA-transferase (EC 2.8.3.5), encoded by swp_3449 or swp_3450.
- CoA + acetoacetyl-CoA(4-) <=> 2 acetyl-CoA(4-) in the intracellular. Acetyl-CoA:acetyl-CoA C-acetyltransferase (EC 2.3.1.16, 2.3.1.9), encoded by swp_3387.
- acetoacetate + acetyl-CoA(4-) <=> (3S)-3-hydroxy-3-methylglutaryl-CoA(5-) in the intracellular. (S)-3-hydroxy-3-methylglutaryl-CoA acetoacetate-lyase (acetyl-CoA-forming) (EC 4.1.3.4), encoded by swp_3448 or MetaCyc_GH6V_3362_MONOMER.
- H2O + 3-methylglutaconyl-CoA <=> (3S)-3-hydroxy-3-methylglutaryl-CoA(5-) in the intracellular. (S)-3-Hydroxy-3-methylglutaryl-CoA hydro-lyase (trans-3-methylglutaconyl-CoA-forming) (EC 4.2.1.18), encoded by swp_3444.
- CoA + 2-methylacetoacetyl-CoA(4-) <=> acetyl-CoA(4-) + propionyl-CoA(4-) in the intracellular. acetyl-CoA:propanoyl-CoA 2-C-acetyltransferase (EC 2.3.1.16, 2.3.1.9), encoded by swp_0034 or swp_3140.
- CoA + NAD(+) + (S)-methylmalonate semialdehyde <=> NADH(2-) + CO(2) + propionyl-CoA(4-) in the intracellular. (S)-Methylmalonate semialdehyde:NAD+ oxidoreductase (CoA-propanoylating) (EC 1.2.1.27), encoded by swp_3386 or swp_4179.
- 2 H(+) + (S)-3-methyl-2-oxovalerate + Thiamine diphosphate <=> CO(2) + 2-Methyl-1-hydroxybutyl-TPP in the intracellular. R07603 (EC 1.2.4.4), encoded by swp_2605 or swp_2606 or swp_2604 or swp_4749.
- H(+) + [Dihydrolipoyllysine-residue (2-methylpropanoyl)transferase] S-(2-methylbutanoyl)dihydrolipoyllysine + Thiamine diphosphate <=> 2-Methyl-1-hydroxybutyl-TPP + Enzyme N6-(lipoyl)lysine in the intracellular. R07604 (EC 1.2.4.4), encoded by swp_2605 or swp_2606 or swp_2604 or swp_4749.
- H(+) + NADH(2-) + Enzyme N6-(lipoyl)lysine <=> dihydrolipoylprotein + NAD(+) in the intracellular. enzyme N6-(dihydrolipoyl)lysine:NAD+ oxidoreductase (EC 1.8.1.4), encoded by swp_4749 or swp_2948 or swp_2949 or swp_2604 or swp_2605 or swp_2606 or swp_4751 or swp_4752.
- dihydrolipoylprotein + 2-methylbutanoyl-CoA <=> CoA + [Dihydrolipoyllysine-residue (2-methylpropanoyl)transferase] S-(2-methylbutanoyl)dihydrolipoyllysine in the intracellular. (S)-2-methylbutanoyl-CoA:enzyme N6-(dihydrolipoyl)lysine S-(2-methylbutanoyl)transferase (EC 2.3.1.168), encoded by swp_2604 or swp_2605 or swp_2606 or swp_4749.
- dihydrolipoylprotein + isobutyryl-CoA <=> CoA + [Dihydrolipoyllysine-residue (2-methylpropanoyl)transferase] S-(2-methylpropanoyl)dihydrolipoyllysine in the intracellular. 2-methylpropanoyl-CoA:enzyme N6-(dihydrolipoyl)lysine S-(2-methylpropanoyl)transferase (EC 2.3.1.168), encoded by swp_2604.
- H(+) + [Dihydrolipoyllysine-residue (2-methylpropanoyl)transferase] S-(2-methylpropanoyl)dihydrolipoyllysine + Thiamine diphosphate <=> 2-Methyl-1-hydroxypropyl-TPP + Enzyme N6-(lipoyl)lysine in the intracellular. R07600 (EC 1.2.4.4), encoded by swp_2605 or swp_2606.
- 2 H(+) + 3-methyl-2-oxobutanoate + Thiamine diphosphate <=> CO(2) + 2-Methyl-1-hydroxypropyl-TPP in the intracellular. R07599 (EC 1.2.4.4), encoded by swp_2605 or swp_2606.
- 2 H(+) + 4-methyl-2-oxopentanoate + Thiamine diphosphate <=> CO(2) + 3-Methyl-1-hydroxybutyl-TPP in the intracellular. R07601 (EC 1.2.4.4), encoded by swp_2605 or swp_2606.
- H(+) + [Dihydrolipoyllysine-residue (2-methylpropanoyl)transferase] S-(3-methylbutanoyl)dihydrolipoyllysine + Thiamine diphosphate <=> 3-Methyl-1-hydroxybutyl-TPP + Enzyme N6-(lipoyl)lysine in the intracellular. R07602 (EC 1.2.4.4), encoded by swp_2605 or swp_2606.
- dihydrolipoylprotein + isovaleryl-CoA <=> CoA + [Dihydrolipoyllysine-residue (2-methylpropanoyl)transferase] S-(3-methylbutanoyl)dihydrolipoyllysine in the intracellular. 3-methylbutanoyl-CoA:enzyme N6-(dihydrolipoyl)lysine S-(3-methylbutanoyl)transferase (EC 2.3.1.168), encoded by swp_2604.
- H2O + (3R)-beta-leucine zwitterion + NAD(+) <=> H(+) + NADH(2-) + NH4(+) + 3-oxo-4-methylpentanoate in the intracellular. (3R)-beta-leucine:NAD+ oxidoreductase(deaminating) (EC 1.4.1.9), encoded by swp_1857.
- H(+) + NADH(2-) + NH4(+) + 4-methyl-2-oxopentanoate <=> L-leucine zwitterion + H2O + NAD(+) in the intracellular. L-leucine:NAD+ oxidoreductase (deaminating) (EC 1.4.1.9), encoded by swp_1857 or swp_0335 or swp_0361 or MetaCyc_GH6V_1801_MONOMER.
- 4-methyl-2-oxopentanoate + L-glutamate <=> L-leucine zwitterion + 2-oxoglutarate in the intracellular. L-Leucine:2-oxoglutarate aminotransferase (EC 2.6.1.42, 2.6.1.6, 2.6.1.67), encoded by swp_0335 or swp_0361 or swp_1857 or MetaCyc_GH6V_329_MONOMER or MetaCyc_GH6V_354_MONOMER.
- 3-methyl-2-oxobutanoate + L-glutamate <=> L-valine zwitterion + 2-oxoglutarate in the intracellular. L-Valine:2-oxoglutarate aminotransferase (EC 2.6.1.42, 2.6.1.6), encoded by swp_0335 or swp_0361 or swp_1857 or swp_2619 or swp_3184 or MetaCyc_GH6V_329_MONOMER or MetaCyc_GH6V_354_MONOMER.
- 2-oxoglutarate + L-isoleucine zwitterion <=> (S)-3-methyl-2-oxovalerate + L-glutamate in the intracellular. L-Isoleucine:2-oxoglutarate aminotransferase (EC 2.6.1.42, 2.6.1.67), encoded by swp_0335 or swp_0361 or swp_1857 or MetaCyc_GH6V_329_MONOMER or MetaCyc_GH6V_354_MONOMER.
- H2O + L-isoleucine zwitterion + dioxygen <=> NH4(+) + hydrogen peroxide + (S)-3-methyl-2-oxovalerate in the intracellular. L-Isoleucine:oxygen oxidoreductase (deaminating) (EC 1.4.3.2), encoded by swp_0335 or swp_0361.
- H(+) + NADH(2-) + NH4(+) + 3-methyl-2-oxobutanoate <=> L-valine zwitterion + H2O + NAD(+) in the intracellular. L-Valine:NAD+ oxidoreductase(deaminating) (EC 1.4.1.23, 1.4.1.9), encoded by swp_1857 or swp_0335 or swp_0361 or swp_2619 or swp_3184.
- 3-hydroxy-2-isobutyrate + NAD(+) <=> H(+) + NADH(2-) + (S)-methylmalonate semialdehyde in the intracellular. 3-Hydroxy-2-methylpropanoate:NAD+ oxidoreductase (EC 1.1.1.31, 1.1.1.35), encoded by swp_0035 or swp_3139 or swp_3382 or MetaCyc_GH6V_2972_MONOMER or MetaCyc_GH6V_3298_MONOMER.
- H2O + NAD(+) + (S)-methylmalonate semialdehyde <=> 2 H(+) + NADH(2-) + methylmalonate(2-) in the intracellular. (S)-Methylmalonate semialdehyde:NAD+ oxidoreductase (EC 1.2.1.3), encoded by swp_0216.
- H(+) + NADH(2-) + 2-methylacetoacetyl-CoA(4-) <=> (2S,3S)-3-hydroxy-2-methylbutanoyl-CoA(4-) + NAD(+) in the intracellular. (2S,3S)-3-hydroxy-2-methylbutanoyl-CoA:NAD+ oxidoreductase (EC 1.1.1.178, 1.1.1.35), encoded by swp_0035 or swp_3139.
- H2O + 2-methylbut-2-enoyl-CoA <=> (2S,3S)-3-hydroxy-2-methylbutanoyl-CoA(4-) in the intracellular. (2S,3S)-3-Hydroxy-2-methylbutanoyl-CoA hydro-liase (EC 4.2.1.17), encoded by swp_0035 or swp_3139.
- 2-oxoglutarate + (S)-3-aminoisobutyric acid zwitterion <=> L-glutamate + (S)-methylmalonate semialdehyde in the intracellular. L-3-amino-isobutanoate:2-oxoglutarate aminotransferase (EC 2.6.1.22), encoded by swp_0970 or MetaCyc_GH6V_935_MONOMER.
- L-alanine zwitterion + (S)-methylmalonate semialdehyde <=> (S)-3-aminoisobutyric acid zwitterion + pyruvate in the intracellular. L-Alanine:3-oxopropanoate aminotransferase (EC 2.6.1.18), encoded by swp_4178.
- H(+) + ADP + phosphate + 3-methylglutaconyl-CoA <=> ATP + 3-methylbut-2-enoyl-CoA + bicarbonate in the intracellular. 3-Methylcrotonoyl-CoA:carbon-dioxide ligase (ADP-forming) (EC 6.4.1.4), encoded by swp_3443 or swp_3445.
- H2O + 3-methylbut-2-enoyl-CoA <=> 3-hydroxyisovaleryl-CoA in the intracellular. 3-Hydroxyisopentyl-CoA hydro-lyase (EC 4.2.1.17), encoded by swp_0035 or swp_3139.
- H(+) + isovaleryl-CoA + FAD <=> H(+) + FADH2 + 3-methylbut-2-enoyl-CoA in the intracellular. 3-methylbutanoyl-CoA:(acceptor) 2,3-oxidoreductase (EC 1.3.8.4, 1.3.8.7, 1.3.99.10, 1.3.99.3), encoded by swp_3442.
- H2O + methacrylyl-CoA <=> (S)-3-hydroxyisobutyryl-CoA in the intracellular. (S)-3-Hydroxyisobutyryl-CoA hydro-lyase (EC 4.2.1.17), encoded by swp_0035 or swp_3139.